# De Novo Triacylglycerol Biosynthesis TG(18:4(6Z,9Z,12Z,15Z)/22:0/24:1(15Z)) (SMP0067397, PW068407)

Organism: Mus musculus
Category: Metabolic

## Description
A triglyceride (TG, triacylglycerol, TAG, or triacylglyceride) is an ester derived from glycerol and three fatty acids. Triglycerides are the main constituents of body fat in humans and other animals, as well as vegetable fat. They are also present in the blood to enable the bidirectional transference of adipose fat and blood glucose from the liver, and are a major component of human skin oils (Wikipedia). De novo biosynthesis of triglycerides is also known as the phosphatidic acid pathway, and it is mainly associated with the liver and adipose tissue. All membrane-localized enzymes are coloured dark green in the image. First, dihydroxyacetone phosphate (or glycerone phosphate) from glycolysis is used by the cytosolic enzyme glycerol-3-phosphate dehydrogenase [NAD(+)] to synthesize sn-glycerol 3-phosphate. Second, the mitochondrial outer membrane enzyme glycerol-3-phosphate acyltransferase esterifies an acyl-group to the sn-1 position of sn-glycerol 3-phosphate to form 1-acyl-sn-glycerol 3-phosphate (lysophosphatidic acid or LPA). The next three steps are localized to the endoplasmic reticulum membrane. The enzyme 1-acyl-sn-glycerol-3-phosphate acyltransferase converts LPA into phosphatidic acid (1,2-diacyl-sn-glycerol 3-phosphate) by esterifying an acyl-group to the sn-2 position of the glycerol backbone. Next, magnesium-dependent phosphatidate phosphatase catalyzes the conversion of phosphatidic acid into diacylglycerol. Last, the enzyme diacylglycerol O-acyltransferase synthesizes triacylglycerol from diacylglycerol and a fatty acyl-CoA.

## Steps
1. NADH + Dihydroxyacetone phosphate + Hydrogen Ion => NAD + Glycerol 3-phosphate; catalyst: Glycerol-3-phosphate dehydrogenase [NAD(+)], cytoplasmic (Gpd1)
2. Glycerol 3-phosphate + Stearidonoyl-CoA => Coenzyme A + LPA(18:4(6Z,9Z,12Z,15Z)/0:0); catalyst: Glycerol-3-phosphate acyltransferase 1, mitochondrial (Gpam)
3. Transport: LPA(18:4(6Z,9Z,12Z,15Z)/0:0) [Mitochondrial Outer Membrane] => LPA(18:4(6Z,9Z,12Z,15Z)/0:0) [Endoplasmic Reticulum Membrane]
4. Docosanoyl-CoA + LPA(18:4(6Z,9Z,12Z,15Z)/0:0) => Coenzyme A + PA(18:4(6Z,9Z,12Z,15Z)/22:0); catalyst: 1-acyl-sn-glycerol-3-phosphate acyltransferase beta (Agpat2)
5. Water + PA(18:4(6Z,9Z,12Z,15Z)/22:0) => DG(18:4(6Z,9Z,12Z,15Z)/22:0/0:0) + Phosphate; catalyst: Phosphatidate phosphatase LPIN1 (Lpin1)
6. DG(18:4(6Z,9Z,12Z,15Z)/22:0/0:0) + Nervonoyl-CoA => Coenzyme A + TG(18:4(6Z,9Z,12Z,15Z)/22:0/24:1(15Z)); catalyst: Diacylglycerol O-acyltransferase 1 (Dgat1)

## Linked pathways
Glycolysis via Dihydroxyacetone phosphate

## Proteins
Diacylglycerol O-acyltransferase 1 (Dgat1, Q9Z2A7); Glycerol-3-phosphate acyltransferase 1, mitochondrial (Gpam, Q61586); Phosphatidate phosphatase LPIN1 (Lpin1, Q91ZP3); 1-acyl-sn-glycerol-3-phosphate acyltransferase beta (Agpat2, Q8K3K7); Glycerol-3-phosphate dehydrogenase [NAD(+)], cytoplasmic (Gpd1, P13707)

## Metabolites
Coenzyme A; DG(18:4(6Z,9Z,12Z,15Z)/22:0/0:0); Dihydroxyacetone phosphate; Docosanoyl-CoA; Glycerol 3-phosphate; Hydrogen Ion; LPA(18:4(6Z,9Z,12Z,15Z)/0:0); NAD; NADH; Nervonoyl-CoA; PA(18:4(6Z,9Z,12Z,15Z)/22:0); Phosphate; Stearidonoyl-CoA; TG(18:4(6Z,9Z,12Z,15Z)/22:0/24:1(15Z)); Water